TRUNC_100 (petemeng/metagenomics-best-practices): methylglyoxal degradation III
Organism: an organism or community that the file does not name
4 reactions and 3 genes.

1. Glycerol:NAD+ oxidoreductase, EC 1.1.1.1
   NAD + Glycerol <=> H+ + NADH + D-Glyceraldehyde  (cytosol)
   Genes: TRUNC_100__k141_11329_27 or TRUNC_100__k141_2431_24

2. Glycerol:NADP+ oxidoreductase, EC 1.1.1.2
   NADP + Glycerol <=> H+ + NADPH + D-Glyceraldehyde  (cytosol)
   Genes: TRUNC_100__k141_30190_15

3. Propane-1,2-diol:NAD+ 1-oxidoreductase, EC 1.1.1.55
   NADP + 1,2-Propanediol <=> H+ + NADPH + Lactaldehyde  (cytosol)
   Genes: TRUNC_100__k141_30190_15

4. Propane-1,2-diol:NAD+ 1-oxidoreductase, EC 1.1.1.55
   NADP + (2S)-propane-1,2-diol <=> H+ + NADPH + L-Lactaldehyde  (cytosol)
   Genes: TRUNC_100__k141_30190_15

Genes: TRUNC_100__k141_11329_27, TRUNC_100__k141_2431_24, TRUNC_100__k141_30190_15